One subsystem of output_orthofinder_from_creinhardtii (svooss/iSO1949_N_oceanica-GEM), a genome-scale metabolic model of Chlamydomonas reinhardtii: 8 reactions and 17 genes.

1. Cytochrome c peroxidase, mitochondrial
   2 Ferrocytochrome c + Hydrogen peroxide → 2 Ferricytochrome c + 2 H2O  (mitochondria)
   Genes: Cre09.g401886.t1.1 and (Cre12.g522600.t1.2 or Cre15.g638500.t1.2)

2. Inorganic diphosphatase, EC 3.6.1.1
   H2O + Diphosphate → 2 Phosphate  (chloroplast)
   Genes: Cre10.g424100.t1.2 or Cre09.g387875.t1.1 or Cre09.g394436.t1.1 or Cre09.g390200.t1.1

3. inorganic pyrophosphatase, EC 3.6.1.1
   H2O + Diphosphate → 2 Phosphate  (mitochondria)
   Genes: Cre10.g424100.t1.2 or Cre09.g387875.t1.1 or Cre09.g394436.t1.1 or Cre09.g390200.t1.1

4. NADH oxidoreductase, mitochondria
   H+ + NADH + Ubiquinone → NAD+ + Ubiquinol  (mitochondria)
   Genes: Cre16.g691552.t1.1 or Cre16.g671000.t1.2

5. NADH oxidoreductase, chloroplast
   H+ + NADH + oxidized plastoquinone → NAD+ + reduced plastoquinone  (chloroplast)
   Genes: Cre19.g750547.t1.1 or Cre19.g750547.t2.1 or Cre19.g750547.t3.1 or Cre19.g750547.t4.1 or Cre05.g232200.t1.2

6. Inorganic diphosphatase
   H2O + Diphosphate → 2 Phosphate  (cytosol)
   Genes: Cre09.g387875.t1.1 or Cre09.g394436.t1.1

7. succinate dehydrogenase (ubiquinone)
   Succinate + Ubiquinone ⇌ Fumarate + Ubiquinol  (mitochondria)
   Genes: Cre14.g619133.t1.1 and Cre06.g264200.t1.2

8. succinate dehydrogenase Complex II
   FAD + Succinate → FADH2 + Fumarate  (mitochondria)
   Genes: Cre01.g020350.t1.2

Genes: Cre09.g401886.t1.1, Cre12.g522600.t1.2, Cre15.g638500.t1.2, Cre10.g424100.t1.2, Cre09.g387875.t1.1, Cre09.g394436.t1.1, Cre09.g390200.t1.1, Cre16.g691552.t1.1, Cre16.g671000.t1.2, Cre19.g750547.t1.1, Cre19.g750547.t2.1, Cre19.g750547.t3.1, Cre19.g750547.t4.1, Cre05.g232200.t1.2, Cre14.g619133.t1.1, Cre06.g264200.t1.2, Cre01.g020350.t1.2

Subsystem: Oxidative phosphorylation